universe_draft (cdanielmachado/carveme): Vitamin B6 metabolism
Organism: an organism or community that the file does not name
5 reactions.
The model file names no subsystems; reactions are grouped by the subsystem or pathway that their identifiers have in BiGG, VMH, KEGG or MetaCyc, so a group may be only a fragment of its pathway.

1. Pyridoxamine:oxygen oxidoreductase (deaminating), EC 1.4.3.5
   H2O + O2 + Pyridoxamine <=> Hydrogen peroxide + Ammonium + Pyridoxal  (cytosol)

2. Pyridoxal dehydrogenase, EC 1.2.3.8
   H2O + O2 + Pyridoxal <=> Hydrogen peroxide + 4pyrdx c  (cytosol)

3. Pyridoxal:oxygen 4-oxidoreductase, EC 1.2.3.8
   H2O + O2 + Pyridoxal <=> H+ + Hydrogen peroxide + 4pyrdx c  (cytosol)

4. Pyridoxine oxidase, EC 1.4.3.5
   O2 + Pyridoxine <=> Hydrogen peroxide + Pyridoxal  (cytosol)

5. Pyridoxine:NADP+ 4-oxidoreductase, EC 1.1.1.65
   H+ + NADPH + Pyridoxal <=> NADP+ + Pyridoxine  (cytosol)